Nicotinate and nicotinamide metabolism in Limosilactobacillus reuteri
Subsystem of Lactobacillus reuteri strain 117n (Tjmoutinho/Lactobacillus), a genome-scale metabolic model of Limosilactobacillus reuteri. It holds 12 reactions and 10 genes.
The model file names no subsystems; reactions are grouped by the subsystem or pathway that their identifiers have in BiGG, VMH, KEGG or MetaCyc, so a group may be only a fragment of its pathway.

1. ATP:NAD+ 2'-phosphotransferase (rxn00077_c), EC 2.7.1.23
   ATP + NAD <-> NADP + ADP + H+  (cytosol)
   Genes: 1598_._328_._peg_._1592

2. 2,6-dihydroxypseudooxynicotinehydrolase (rxn07346_c), EC 3.7.1.-, 3.7.1.19
   H2O + 2,6-Dihydroxypseudooxynicotine <-> H+ + 2,6-Dihydroxypyridine + 4-Methylaminobutyrate  (cytosol)
   Genes: 1598_._328_._peg_._1891

3. Nicotinate D-ribonucleotide phosphohydrolase (rxn02400_c), EC 3.1.3.5
   H2O + Nicotinate ribonucleotide -> Phosphate + Nicotinate D-ribonucleoside  (cytosol)
   Genes: 1598_._328_._peg_._1354

4. Nicotinate D-ribonucleoside:orthophosphate ribosyltransferase (rxn01647_c), EC 2.4.2.1
   Phosphate + Nicotinate D-ribonucleoside <-> H+ + Niacin + Ribose 1-phosphate  (cytosol)
   Genes: 1598_._328_._peg_._85

5. Nicotinate D-ribonucleotide:diphosphate phosphoribosyltransferase (rxn01265_c), EC 2.4.2.11
   PPi + Nicotinate ribonucleotide <-> PRPP + Niacin  (cytosol)
   Genes: 1598_._328_._peg_._373

6. Nicotinate-nucleotide:pyrophosphate phosphoribosyltransferase (carboxylating) (rxn02402_c), EC 2.4.2.19
   H+ + PRPP + Quinolinate -> CO2 + PPi + Nicotinate ribonucleotide  (cytosol)
   Genes: 1598_._328_._peg_._1337

7. ATP:nicotinamide-nucleotide adenylyltransferase (rxn02155_c), EC 2.7.7.1, 2.7.7.18
   ATP + Nicotinate ribonucleotide <-> PPi + Deamido-NAD  (cytosol)
   Genes: 1598_._328_._peg_._977 or 1598_._328_._peg_._977

8. deamido-NAD+:ammonia ligase (AMP-forming) (rxn00138_c), EC 6.3.1.5, 6.3.5.1
   ATP + NH3 + Deamido-NAD -> NAD + PPi + AMP + 2 H+  (cytosol)
   Genes: 1598_._328_._peg_._372

9. N-Ribosylnicotinamide:orthophosphate ribosyltransferase (rxn01646_c), EC 2.4.2.1
   Phosphate + N-Ribosylnicotinamide <-> H+ + Nicotinamide + Ribose 1-phosphate  (cytosol)
   Genes: 1598_._328_._peg_._85 or 1598_._328_._peg_._2030

10. Nicotinamide ribonucleotide phosphohydrolase (rxn01670_c), EC 3.1.3.5
   H2O + Nicotinamide ribonucleotide -> Phosphate + N-Ribosylnicotinamide  (cytosol)
   Genes: 1598_._328_._peg_._1354

11. ATP:N-ribosylnicotinamide 5'-phosphotransferase (rxn01671_c), EC 2.7.1.22
   ATP + N-Ribosylnicotinamide <-> ADP + H+ + Nicotinamide ribonucleotide  (cytosol)
   Genes: 1598_._328_._peg_._1201

12. ATP:nicotinamide-nucleotide adenylyltransferase (rxn00105_c), EC 2.7.7.1, 2.7.7.18
   ATP + Nicotinamide ribonucleotide <-> NAD + PPi  (cytosol)
   Genes: 1598_._328_._peg_._977